output_orthofinder_from_IAI1 (PaulineGHG/aucomana): formaldehyde oxidation I
Organism: an organism or community that the file does not name
3 reactions and 4 genes.

reaction | equation | compartment | EC | gene rule | PMID
GLU6PDEHYDROG-RXN: glucose-6-phosphate dehydrogenase | D-glucopyranose 6-phosphate + NADP+ => 6-phospho D-glucono-1,5-lactone + NADPH + H+ | cytosol | - | LF82_3733 | -
6PGLUCONOLACT-RXN: 6-phosphogluconolactonase | 6-phospho D-glucono-1,5-lactone + H2O => H+ + D-gluconate 6-phosphate | cytosol | - | (LF82_1631) or (LF82_3382) | -
PGLUCISOM-RXN: glucosephosphate isomerase | D-glucopyranose 6-phosphate <=> β-D-fructofuranose 6-phosphate | cytosol | - | LF82_1629 | -